Fructose and mannose metabolism in Brucella melitensis bv. 1 str. 16M
Subsystem of 224914.11 (emmamglass/ProbioticsAndWomensHealth), a genome-scale metabolic model of Brucella melitensis bv. 1 str. 16M. It holds 16 reactions and 26 genes.
The model file names no subsystems; reactions are grouped by the subsystem or pathway that their identifiers have in BiGG, VMH, KEGG or MetaCyc, so a group may be only a fragment of its pathway.
Identifiers like bid:Bind_3797 are KEGG genes, often of other species, which seem to stand in for this genome's matching genes.

1. D-Mannitol:NAD+ 2-oxidoreductase, EC 1.1.1.11, 1.1.1.124, 1.1.1.138
   D-Mannitol + NAD ⇌ NADH + H+ + D-Fructose  (cytosol)
   Genes: bid:Bind_3797

2. alpha-D-Glucose aldose-ketose-isomerase, EC 5.3.1.5
   ALPHA-D-GLUCOSE ⇌ D-Fructose  (cytosol)
   Genes: bmg:BM590_A0559

3. beta-D-Fructan fructohydrolase, EC 3.2.1.80
   Levan + H2O ⇌ D-Fructose  (cytosol)
   Genes: marf:CJ739_2575

4. Protein-N(pai)-phosphohistidine:sugar N(pai)-phosphotransferase, EC 2.7.1.69
   D-Fructose + Protein N-pros-phosphohistidine ⇌ D-fructose-1-phosphate + Protein histidine  (cytosol)
   Genes: mro:MROS_0370

5. D-Fructose 1-phosphate D-glyceraldehyde-3-phosphate-lyase, EC 4.1.2.13
   D-fructose-1-phosphate ⇌ D-Glyceraldehyde + Glycerone-phosphate  (cytosol)
   Genes: bme:BMEII0423

6. L-Fuculose-1-Phosphate Lactaldehyde-Lyase, EC 4.1.2.17
   L-Fuculose1-phosphate ⇌ L-Lactaldehyde + Glycerone-phosphate  (cytosol)
   Genes: eho:A9798_15170 or bmel:DK63_3020 or rpne:NCTC8284_00979

7. Protein-N(pai)-phosphohistidine:sugar N(pai)-phosphotransferase, EC 2.7.1.69
   beta-D-Mannose + Protein N-pros-phosphohistidine ⇌ Protein histidine + D-mannose-6-phosphate  (cytosol)
   Genes: lzh:D1B17_12095 or bmel:DK63_1461

8. D-Mannose 6-phosphate 1,6-phosphomutase, EC 5.4.2.8
   D-Mannose1-phosphate ⇌ D-mannose-6-phosphate  (cytosol)
   Genes: bme:BMEI1396 or bme:BMEII0899

9. D-mannose-6-phosphate aldose-ketose-isomerase, EC 5.3.1.8
   D-mannose-6-phosphate ⇌ 6-O-phosphonato-beta-D-fructofuranose  (cytosol)
   Genes: bme:BMEII0900 or sme:SMc03111

10. ATP:D-fructose 6-phosphotransferase, EC 2.7.1.1, 2.7.1.4
   ATP + D-Fructose ⇌ ADP + H+ + 6-O-phosphonato-beta-D-fructofuranose  (cytosol)
   Genes: bme:BMEI1779 or bme:BMEI1833

11. Protein-N(pai)-phosphohistidine:sugar N(pai)-phosphotransferase, EC 2.7.1.69
   D-Mannitol + Protein N-pros-phosphohistidine ⇌ 1-O-phosphonato-D-mannitol + Protein histidine  (cytosol)
   Genes: dat:HRM2_08670

12. Mannose-1-Phosphate Guanylyltransferase, EC 2.7.7.13
   D-Mannose1-phosphate + GTP → GDP-mannose + PPi  (cytosol)
   Genes: bme:BMEI1395 or bme:BMEII0900

13. GDP-D-mannose 4,6-dehydratase, EC 4.2.1.47
   GDP-mannose → H2O + GDP-4-dehydro-D-rhamnose  (cytosol)
   Genes: bme:BMEI1413 or bme:BMEII0848 or hty:BN2458_PEG0800

14. GDP-L-fucose synthase, EC 1.1.1.271
   GDP-4-dehydro-D-rhamnose + NADPH + H+ ⇌ GDP-L-fucose + NADP  (cytosol)
   Genes: bme:BMEII0849 or bme:BMEII0850

15. D-Allose-6-Phosphate Aldose-Ketose-Isomerase, EC 5.3.1.-
   D-Allose 6-phosphate ⇌ Allulose 6-phosphate  (cytosol)
   Genes: bgj:AWC36_04295 or pcay:FRD00_24375

16. L-Fuconate hydro-lyase, EC 4.2.1.68
   L-Fuconate → 2-Dehydro-3-deoxy-L-fuconate + H2O  (cytosol)
   Genes: bme:BMEI1707